Pathway: Sulfur cycle - Buchnera aphidicola APS (Acyrthosiphon pisum)
KEGG pathway buc01320
Organism: Buchnera aphidicola APS (Acyrthosiphon pisum) (Prokaryotes > Bacteria > Enterobacteria > Buchnera)
Derived from the reference map by orthology, which does not show that the pathway is active here.
Class: Pathway map

[Assimilatory sulfate reduction, sulfate => H2S (module M00176, complete in this genome)]
1. Sulfate => Adenylyl sulfate. ATP + Sulfate <=> Diphosphate + Adenylyl sulfate (R00529, EC 2.7.7.4). Catalysed by sulfate adenylyltransferase subunit 1: cysN (BU423); sulfate adenylyltransferase subunit 2: cysD (BU424).
2. Adenylyl sulfate => 3'-Phosphoadenylyl sulfate. ATP + Adenylyl sulfate <=> ADP + 3'-Phosphoadenylyl sulfate (R00509, EC 2.7.1.25). Catalysed by adenylylsulfate kinase: cysC (BU422).
3. 3'-Phosphoadenylyl sulfate => Sulfite. Thioredoxin + 3'-Phosphoadenylyl sulfate <=> Thioredoxin disulfide + Sulfite + Adenosine 3',5'-bisphosphate (R02021, EC 1.8.4.8). Catalysed by phosphoadenosine phosphosulfate reductase: cysH (BU426).
4. Sulfite => Hydrogen sulfide. Hydrogen sulfide + 3 NADP+ + 3 H2O <=> Sulfite + 3 NADPH + 3 H+ (R00858, EC 1.8.1.2). Catalysed by sulfite reductase (NADPH) flavoprotein alpha-component: cysJ (BU428); sulfite reductase (NADPH) hemoprotein beta-component: cysI (BU427).

[Further reactions]
* Hydrogen sulfide => L-Cysteine. O-Acetyl-L-serine + Hydrogen sulfide <=> L-Cysteine + Acetate (R00897, EC 2.5.1.47). Catalysed by cysteine synthase: cysK (BU066).

[Modules complete in this genome]
* Cysteine biosynthesis, serine => cysteine (M00021)
* Assimilatory sulfate reduction, sulfate => H2S (M00176)
